One subsystem of Path2Models BMID000000141940, a genome-scale metabolic model of Clostridium botulinum A str. ATCC 3502: 38 reactions and 52 genes.
The model assigns no subsystems; reactions are grouped by the KEGG pathway of their KEGG reaction, so a group may be only a fragment of its pathway. Arrows are two-way because the pipeline did not curate directions.

1. L-Glutamate:ammonia ligase (ADP-forming), EC 6.3.1.2
   H(+) + L-glutamine zwitterion + ADP + phosphate <=> NH4(+) + ATP + L-glutamate  (intracellular)
   Genes: CBO_RS17720 [CBO3563] or glsA [CBO2808] or MetaCyc_GJ72_3713_MONOMER

2. L-glutamate:NAD+ oxidoreductase (deaminating), EC 1.4.1.2, 1.4.1.3, 1.4.1.4
   H2O + NAD(+) + L-glutamate <=> H(+) + NADH(2-) + NH4(+) + 2-oxoglutarate  (intracellular)
   Genes: gluD [CBO1811] or CBO_RS05195 [CBO1014] or gltA [CBO1645] or CBO_RS08835 [CBO1804] or CBO_RS11720 [CBO2399] or gltA [CBO3304] or MetaCyc_GJ72_1871_MONOMER

3. L-erythro-4-hydroxyglutamate:2-oxoglutarate aminotransferase, EC 2.6.1.1, 2.6.1.23
   2-oxoglutarate + 4-hydroxy-L-glutamate(1-) <=> L-glutamate + D-4-hydroxy-2-oxoglutarate  (intracellular)
   Genes: CBO_RS05195 [CBO1014] or CBO_RS08835 [CBO1804] or CBO_RS11720 [CBO2399]

4. D-4-Hydroxy-2-oxoglutarate glyoxylate-lyase, EC 4.1.1.3, 4.1.2.14, 4.1.3.16
   pyruvate + glyoxylate <=> D-4-hydroxy-2-oxoglutarate  (intracellular)
   Genes: CBO_RS01635 [CBO0292]

5. D-Aspartate:2-oxoglutarate aminotransferase, EC 2.6.1.21
   4-hydroxy-L-glutamate(1-) + oxaloacetate <=> D-4-hydroxy-2-oxoglutarate + D-aspartate(1-)  (intracellular)
   Genes: CBO_RS05195 [CBO1014] or CBO_RS08835 [CBO1804] or CBO_RS11720 [CBO2399]

6. L-Glutamine amidohydrolase, EC 1.4.1.13, 1.4.7.1, 3.5.1.2, 3.5.1.38, 4.3.3.6, 6.3.5.4, 6.3.5.5
   H2O + L-glutamine zwitterion <=> NH4(+) + L-glutamate  (intracellular)
   Genes: glsA [CBO2808] or CBO_RS17720 [CBO3563] or MetaCyc_GJ72_2791_MONOMER or MetaCyc_GJ72_2887_MONOMER or MetaCyc_GJ72_1700_MONOMER or MetaCyc_GJ72_2808_MONOMER or MetaCyc_GJ72_2895_MONOMER

7. L-Glutamate:NADP+ oxidoreductase (deaminating), EC 1.4.1.13, 1.4.1.2, 1.4.1.3, 1.4.1.4
   H2O + NADP(+) + L-glutamate <=> H(+) + NH4(+) + 2-oxoglutarate + NADPH  (intracellular)
   Genes: CBO_RS05195 [CBO1014] or gltA [CBO1645] or CBO_RS08835 [CBO1804] or gluD [CBO1811] or CBO_RS11720 [CBO2399] or gltA [CBO3304] or MetaCyc_GJ72_1700_MONOMER

8. L-Ornithine:2-oxo-acid aminotransferase, EC 2.6.1.13
   L-ornithinium(1+) + 2-oxoglutarate <=> L-glutamic 5-semialdehyde zwitterion + L-glutamate  (intracellular)

9. R03314
   H(+) + H2O + (S)-1-pyrroline-5-carboxylate <=> L-glutamic 5-semialdehyde zwitterion  (intracellular)

10. ATP:carbamate phosphotransferase, EC 2.7.2.2
   2 H(+) + carbamoyl phosphate(2-) + ADP <=> CO(2) + NH4(+) + ATP  (intracellular)
   Genes: arcC [CBO2594] or MetaCyc_GJ72_2676_MONOMER

11. S-adenosyl-L-methionine carboxy-lyase [(5-deoxy-5-adenosyl)(3-aminopropyl)methylsulfonium-forming], EC 4.1.1.50
   H(+) + S-adenosyl-L-methionine <=> CO(2) + S-adenosylmethioninaminium  (intracellular)
   Genes: speD [CBO3363] or MetaCyc_GJ72_3491_MONOMER

12. S-adenosylmethioninamine:putrescine 3-aminopropyltransferase, EC 2.5.1.16
   H(+) + spermidine(3+) + 5'-S-methyl-5'-thioadenosine <=> putrescine + S-adenosylmethioninaminium  (intracellular)

13. acetyl-CoA:putrescine N-acetyltransferase, EC 2.3.1.57
   H(+) + N-acetylputrescinium + CoA <=> putrescine + acetyl-CoA(4-)  (intracellular)
   Genes: CBO_RS05935 [CBO1174] or MetaCyc_GJ72_1241_MONOMER

14. N-Acetylputrescine acetylhydrolase, EC 3.5.1.62
   putrescine + acetate <=> N-acetylputrescinium + H2O  (intracellular)
   Genes: CBO_RS05935 [CBO1174]

15. N-Acetylputrescine:oxygen oxidoreductase(deaminating)(flavin-containing), EC 1.4.3.4
   H(+) + NH4(+) + 4-acetamidobutanal + hydrogen peroxide <=> H(+) + N-acetylputrescinium + H2O + dioxygen  (intracellular)
   Genes: CBO_RS06035 [CBO1197]

16. L-Arginine,NADPH:oxygen oxidoreductase (nitric-oxide-forming), EC 1.14.13.165, 1.14.13.39
   4 H2O + 2 L-citrulline zwitterion + 2 nitric oxide + 3 NADP(+) <=> H(+) + 4 dioxygen + 3 NADPH + 2 L-argininium(1+)  (intracellular)
   Genes: arcA [CBO0065] or arcA [CBO1587]

17. 2-(Nomega-L-arginino)succinate arginine-lyase (fumarate-forming), EC 4.3.2.1
   L-argininium(1+) + fumarate(2-) <=> (N(omega)-L-arginino)succinate(1-)  (intracellular)
   Genes: argH [CBO2669] or MetaCyc_GJ72_2754_MONOMER

18. L-Citrulline:L-aspartate ligase (AMP-forming), EC 6.3.4.5
   H(+) + diphosphate(3-) + AMP + (N(omega)-L-arginino)succinate(1-) <=> L-citrulline zwitterion + ATP + L-aspartate(1-)  (intracellular)
   Genes: CBO_RS13095 [CBO2670] or MetaCyc_GJ72_2755_MONOMER

19. Carbamoyl-phosphate:L-ornithine carbamoyltransferase, EC 2.1.3.3
   H(+) + L-citrulline zwitterion + phosphate <=> L-ornithinium(1+) + carbamoyl phosphate(2-)  (intracellular)
   Genes: argF [CBO2593] or MetaCyc_GJ72_2976_MONOMER or MetaCyc_GJ72_2675_MONOMER

20. L-ornithine ammonia-lyase (cyclizing; L-proline-forming), EC 4.3.1.12
   L-ornithinium(1+) <=> L-proline + NH4(+)  (intracellular)
   Genes: CBO_RS12615 [CBO2575] or MetaCyc_GJ72_2657_MONOMER

21. Agmatine iminohydrolase, EC 3.5.3.12
   H2O + agmatinium(2+) <=> N-carbamoylputrescinium(1+) + NH4(+)  (intracellular)
   Genes: CBO_RS04600 [CBO0894]

22. L-Arginine iminohydrolase, EC 3.5.3.15, 3.5.3.6
   H2O + L-argininium(1+) <=> NH4(+) + L-citrulline zwitterion  (intracellular)
   Genes: arcA [CBO0065] or arcA [CBO1587] or MetaCyc_GJ72_103_MONOMER or MetaCyc_GJ72_1645_MONOMER

23. Creatinine iminohydrolase, EC 3.5.4.1, 3.5.4.21
   H(+) + creatinine + H2O <=> NH4(+) + N-methylhydantoin  (intracellular)
   Genes: CBO_RS10140 [CBO2072]

24. Carbon-dioxide:ammonia ligase (ADP-forming,carbamate-phosphorylating), EC 6.3.4.16
   3 H(+) + carbamoyl phosphate(2-) + 2 ADP + phosphate <=> CO(2) + NH4(+) + H2O + 2 ATP  (intracellular)
   Genes: arcC [CBO2594]

25. L-arginine carboxy-lyase (agmatine-forming), EC 4.1.1.19
   H(+) + L-argininium(1+) <=> CO(2) + agmatinium(2+)  (intracellular)
   Genes: CBO_RS15295 [CBO3116] or MetaCyc_GJ72_3216_MONOMER

26. L-Proline:NAD+ 5-oxidoreductase, EC 1.5.1.2, 1.5.99.8
   H(+) + H(+) + NADH(2-) + (S)-1-pyrroline-5-carboxylate <=> L-proline + NAD(+)  (intracellular)
   Genes: proC [CBO3182]

27. trans-4-Hydroxy-L-proline:NAD+ 5-oxidoreductase, EC 1.5.1.12, 1.5.1.2
   H(+) + H(+) + NADH(2-) + 1-pyrroline-3-hydroxy-5-carboxylate <=> NAD(+) + trans-4-hydroxy-L-proline zwitterion  (intracellular)
   Genes: proC [CBO3182]

28. trans-4-Hydroxy-L-proline:NADP+ 5-oxidoreductase, EC 1.5.1.12, 1.5.1.2
   H(+) + H(+) + NADPH + 1-pyrroline-3-hydroxy-5-carboxylate <=> NADP(+) + trans-4-hydroxy-L-proline zwitterion  (intracellular)
   Genes: proC [CBO3182]

29. trans-4-Hydroxy-L-proline:(acceptor) oxidoreductase, EC 1.5.-.-, 1.5.1.12, 1.5.99.8
   H(+) + FADH2 + 1-pyrroline-3-hydroxy-5-carboxylate <=> trans-4-hydroxy-L-proline zwitterion + FAD  (intracellular)
   Genes: proC [CBO3182]

30. L-Proline:NADP+ 5-oxidoreductase, EC 1.5.1.2
   2 H(+) + (S)-1-pyrroline-5-carboxylate + NADPH <=> L-proline + NADP(+)  (intracellular)
   Genes: proC [CBO3182] or MetaCyc_GJ72_3286_MONOMER

31. 4-Aminobutyraldehyde:NAD+ oxidoreductase, EC 1.2.1.3
   H2O + 4-ammoniobutanal + NADP(+) <=> 2 H(+) + 4-aminobutanoate + NADPH  (intracellular)
   Genes: CBO_RS05595 [CBO1099]

32. 4-aminobutanal:NAD+ 1-oxidoreductase, EC 1.2.1.-, 1.2.1.19, 1.2.1.3
   H2O + 4-ammoniobutanal + NAD(+) <=> 2 H(+) + NADH(2-) + 4-aminobutanoate  (intracellular)
   Genes: CBO_RS05595 [CBO1099]

33. N4-Acetylaminobutanal:NAD+ oxidoreductase, EC 1.2.1.3
   2 H(+) + NADH(2-) + 4-acetamidobutanoate <=> 4-acetamidobutanal + H2O + NAD(+)  (intracellular)
   Genes: CBO_RS05595 [CBO1099] or MetaCyc_GJ72_2182_MONOMER or MetaCyc_GJ72_1167_MONOMER

34. N-succinyl-L-glutamate 5-semialdehyde:NAD+ oxidoreductase, EC 1.2.1.71
   2 H(+) + NADH(2-) + N-(3-carboxylatopropanoyl)-L-glutamate(3-) <=> N-succinyl-L-glutamic 5-semialdehyde(2-) + H2O + NAD(+)  (intracellular)
   Genes: MetaCyc_GJ72_2182_MONOMER

35. R00135, EC 3.4.11.5
   H2O + a peptide <=> L-proline + a peptide  (intracellular)
   Genes: pepI [CBO2031] or CBO_RS10250 [CBO2099]

36. proline racemase, EC 5.1.1.4
   D-proline zwitterion <=> L-proline  (intracellular)
   Genes: CBO_RS12105 [CBO2474] or MetaCyc_GJ72_2547_MONOMER

37. L-proline:(acceptor) oxidoreductase, EC 1.5.99.8
   H(+) + AH2 + (S)-1-pyrroline-5-carboxylate <=> L-proline + an oxidized electron acceptor  (intracellular)
   Genes: proC [CBO3182]

38. 5-Aminopentanoate:lipoate oxidoreductase (cyclizing), EC 1.21.4.1, 1.4.1.12
   lipoate + 5-aminopentanoate <=> dihydrolipoate + D-proline zwitterion  (intracellular)
   Genes: prdB [CBO2461] or prdA [CBO2464] or CBO_RS18845 [CBO2475] or prdD [CBO2476] or prdB [CBO2477] or prdA [CBO2480] or MetaCyc_GJ72_2537_MONOMER

Subsystem: Arginine and proline metabolism